Vitamin B6 metabolism in Streptococcus mutans
Subsystem of 1309.331 (emmamglass/PATHGENN), a genome-scale metabolic model of Streptococcus mutans. It holds 8 reactions and 6 genes.
The model file names no subsystems; reactions are grouped by the subsystem or pathway that their identifiers have in BiGG, VMH, KEGG or MetaCyc, so a group may be only a fragment of its pathway.
Identifiers like smj:SMULJ23_0056 are KEGG genes, often of other species, which seem to stand in for this genome's matching genes.

1. O-Phospho-4-hydroxy-L-threonine phospho-lyase (adding water), EC 4.2.3.1
   4-(Phosphonooxy)-threonine + H2O => 4-Hydroxy-L-threonine + Phosphate  (cytosol)
   Genes: smj:SMULJ23_0056

2. PYRIDOXINE-4-DEHYDROGENASE-RXN, EC 1.1.1.65
   Pyridoxol + NADP <=> Pyridoxal + NADPH + H+  (cytosol)
   Genes: lep:Lepto7376_4390

3. Rxnbwi-11.D, EC 2.7.1.35
   ATP + Pyridoxal <=> Pyridoxal phosphate + ADP + H+  (cytosol)
   Genes: smu:SMU_85 or smj:SMULJ23_1072

4. O-Phospho-4-hydroxy-L-threonine:2-oxoglutarate aminotransferase, EC 2.6.1.52
   4-(Phosphonooxy)-threonine + 2-Oxoglutarate <=> 2-Oxo-3-hydroxy-4-phosphobutanoate + L-Glutamate  (cytosol)
   Genes: smj:SMULJ23_0477

5. 2.7.1.35 (Plastidal), EC 2.7.1.-
   ATP + Pyridoxol <=> Pyridoxine phosphate + ADP + H+  (cytosol)
   Genes: smu:SMU_85 or smj:SMULJ23_1072

6. 2.7.1.35 (Plastidal)
   PM + ATP <=> Pyridoxamine phosphate + ADP + H+  (cytosol)
   Genes: smu:SMU_85 or smj:SMULJ23_1072

7. NAD-dependent threonine 4-phosphate dehydrogenase, EC 1.1.1.262
   NAD + 4-(Phosphonooxy)-threonine <=> 2-Amino-3-oxo-4-phosphonooxybutyrate + NADH + H+  (cytosol)
   Genes: rhj:HZY79_12550

8. rxn05116
   H+ + 2-Amino-3-oxo-4-phosphonooxybutyrate => 3-Amino-2-oxopropyl phosphate + CO2  (cytosol)
   Genes: rhj:HZY79_12550